One subsystem of SRR9222073.asm1 (Gibbons-Lab/2021_microbiome_course_data), a genome-scale metabolic model of an organism or community that the file does not name: 107 reactions and 21 genes.
The model file names no subsystems; reactions are grouped by the subsystem or pathway that their identifiers have in BiGG, VMH, KEGG or MetaCyc, so a group may be only a fragment of its pathway.

- Dodecanoyl-ACP (n-C12:0ACP) + H+ + Phosphate => Acyl carrier protein + Dodecanoly-phosphate (n-C12:0) in the cytosol. Acyl-(acyl carrier protein):phosphate acyltransferase (C12:0), encoded by k79_107_15 or (k79_107_15 and k79_124_119). MetaNetX MNXR95395.
- Dodecanoly-phosphate (n-C12:0) + Glycerol 3-phosphate => 1-dodecanoyl-sn-glycerol 3-phosphate + H+ + Phosphate in the cytosol. Acyl-phosphate:glycerol-3-phosphate acyltransferase (C12:0), encoded by k79_87_59. MetaNetX MNXR95869.
- 1-dodecanoyl-sn-glycerol 3-phosphate + Dodecanoyl-ACP (n-C12:0ACP) => Acyl carrier protein + 1,2-didodecanoyl-sn-glycerol 3-phosphate in the cytosol. 1-tetradecanoyl-sn-glycerol 3-phosphate O-acyltransferase (n-C12:0) (EC 2.3.1.51), encoded by k79_112_52. MetaNetX MNXR95558.
- CTP + H+ + 1,2-didodecanoyl-sn-glycerol 3-phosphate => CDP-1,2-didodecanoylglycerol + Diphosphate in the cytosol. CDP-diacylglycerol synthetase (n-C12:0) (EC 2.7.7.41), encoded by k79_132_20. MetaNetX MNXR97154.
- CDP-1,2-didodecanoylglycerol + Glycerol 3-phosphate => CMP + H+ + Phosphatidylglycerophosphate (didodecanoyl, n-C12:0) in the cytosol. Phosphatidylglycerol synthase (n-C12:0) (EC 2.7.8.5), encoded by k79_87_78. MetaNetX MNXR102589.
- H2O + Phosphatidylglycerophosphate (didodecanoyl, n-C12:0) => Phosphatidylglycerol (didodecanoyl, n-C12:0) + Phosphate in the cytosol. Phosphatidylglycerol phosphate phosphatase (n-C14:0) (EC 3.1.3.27), encoded by k79_97_1. MetaNetX MNXR102560.
- CDP-1,2-didodecanoylglycerol + L-Serine => CMP + H+ + Phosphatidylserine (didodecanoyl, n-C12:0) in the cytosol. Phosphatidylserine syntase (n-C12:0) (EC 2.7.8.8), no gene assigned. MetaNetX MNXR103266.
- H+ + Phosphatidylserine (didodecanoyl, n-C12:0) => CO2 + Phosphatidylethanolamine (didodecanoyl, n-C12:0) in the cytosol. Phosphatidylserine decarboxylase (n-C12:0) (EC 4.1.1.65), no gene assigned. MetaNetX MNXR103229.
- H2O + 1,2-didodecanoyl-sn-glycerol 3-phosphate => 1,2-Diacyl-sn-glycerol (didodecanoyl, n-C12:0) + Phosphate in the cytosol. Phosphatidate phosphatase (n-C12:0), encoded by k79_97_1. MetaNetX MNXR102347.
- 1,2-Diacyl-sn-glycerol (didodecanoyl, n-C12:0) + ATP => ADP + H+ + 1,2-didodecanoyl-sn-glycerol 3-phosphate in the cytosol. Diacylglycerol kinase (n-C12:0), encoded by k79_87_52. MetaNetX MNXR97091.
- H+ + Phosphate + Cis-tetradec-7-enoyl-[acyl-carrier protein] (n-C14:1) => Acyl carrier protein + Tetradecanoyl-phosphate (n-C14:1) in the cytosol. Acyl-(acyl carrier protein):phosphate acyltransferase (C14:1), encoded by k79_107_15 or (k79_107_15 and k79_124_119). MetaNetX MNXR95397.
- Glycerol 3-phosphate + Tetradecanoyl-phosphate (n-C14:1) => 1-tetradec-7-enoyl-sn-glycerol 3-phosphate + H+ + Phosphate in the cytosol. Acyl-phosphate:glycerol-3-phosphate acyltransferase (C14:1), encoded by k79_87_59. MetaNetX MNXR95871.
- 1-tetradec-7-enoyl-sn-glycerol 3-phosphate + Cis-tetradec-7-enoyl-[acyl-carrier protein] (n-C14:1) => Acyl carrier protein + 1,2-ditetradec-7-enoyl-sn-glycerol 3-phosphate in the cytosol. 1-tetradec-7-enoyl-sn-glycerol 3-phosphate O-acyltransferase (n-C14:1) (EC 2.3.1.51), encoded by k79_112_52. MetaNetX MNXR95560.
- CTP + H+ + 1,2-ditetradec-7-enoyl-sn-glycerol 3-phosphate => CDP-1,2-ditetradec-7-enoylglycerol + Diphosphate in the cytosol. CDP-diacylglycerol synthetase (n-C14:1) (EC 2.7.7.41), encoded by k79_132_20. MetaNetX MNXR97156.
- CDP-1,2-ditetradec-7-enoylglycerol + Glycerol 3-phosphate => CMP + H+ + Phosphatidylglycerophosphate (ditetradec-7-enoyl, n-C14:1) in the cytosol. Phosphatidylglycerol synthase (n-C14:1), encoded by k79_87_78. MetaNetX MNXR102591.
- H2O + Phosphatidylglycerophosphate (ditetradec-7-enoyl, n-C14:1) => Phosphatidylglycerol (ditetradec-7-enoyl, n-C14:1) + Phosphate in the cytosol. Phosphatidylglycerol phosphate phosphatase (n-C14:1), encoded by k79_97_1. MetaNetX MNXR102562.
- CDP-1,2-ditetradec-7-enoylglycerol + L-Serine => CMP + H+ + Phosphatidylserine (ditetradec-7-enoyl, n-C14:1) in the cytosol. Phosphatidylserine syntase (n-C14:1), no gene assigned. MetaNetX MNXR103268.
- H+ + Phosphatidylserine (ditetradec-7-enoyl, n-C14:1) => CO2 + Phosphatidylethanolamine (ditetradec-7-enoyl, n-C14:1) in the cytosol. Phosphatidylserine decarboxylase (n-C14:1), no gene assigned. MetaNetX MNXR103231.
- H2O + 1,2-ditetradec-7-enoyl-sn-glycerol 3-phosphate => 1,2-Diacyl-sn-glycerol (ditetradec-7-enoyl, n-C14:1) + Phosphate in the cytosol. Phosphatidate phosphatase (n-C14:1), encoded by k79_97_1. MetaNetX MNXR102349.
- 1,2-Diacyl-sn-glycerol (ditetradec-7-enoyl, n-C14:1) + ATP => ADP + H+ + 1,2-ditetradec-7-enoyl-sn-glycerol 3-phosphate in the cytosol. Diacylglycerol kinase (n-C14:1), encoded by k79_87_52. MetaNetX MNXR97093.
- H+ + Cis-hexadec-9-enoyl-[acyl-carrier protein] (n-C16:1) + Phosphate => Acyl carrier protein + Hexadecanoyl-phosphate (n-C16:1) in the cytosol. Acyl-(acyl carrier protein):phosphate acyltransferase (C16:1), encoded by k79_107_15 or (k79_107_15 and k79_124_119). MetaNetX MNXR95399.
- Glycerol 3-phosphate + Hexadecanoyl-phosphate (n-C16:1) => 1-hexadec-9-enoyl-sn-glycerol 3-phosphate + H+ + Phosphate in the cytosol. Acyl-phosphate:glycerol-3-phosphate acyltransferase (C16:1), encoded by k79_87_59. MetaNetX MNXR95873.
- 1-hexadec-9-enoyl-sn-glycerol 3-phosphate + Cis-hexadec-9-enoyl-[acyl-carrier protein] (n-C16:1) => Acyl carrier protein + 1,2-dihexadec-9-enoyl-sn-glycerol 3-phosphate in the cytosol. 1-hexadec-7-enoyl-sn-glycerol 3-phosphate O-acyltransferase (n-C16:1) (EC 2.3.1.51), encoded by k79_112_52. MetaNetX MNXR95564.
- CTP + H+ + 1,2-dihexadec-9-enoyl-sn-glycerol 3-phosphate => CDP-1,2-dihexadec-9-enoylglycerol + Diphosphate in the cytosol. CDP-diacylglycerol synthetase (n-C16:1) (EC 2.7.7.41), encoded by k79_132_20. MetaNetX MNXR97159.
- CDP-1,2-dihexadec-9-enoylglycerol + Glycerol 3-phosphate => CMP + H+ + Phosphatidylglycerophosphate (dihexadec-9-enoyl, n-C16:1) in the cytosol. Phosphatidylglycerol synthase (n-C16:1) (EC 2.7.8.5), encoded by k79_87_78. MetaNetX MNXR102594.
- H2O + Phosphatidylglycerophosphate (dihexadec-9-enoyl, n-C16:1) => Phosphatidylglycerol (dihexadec-9-enoyl, n-C16:1) + Phosphate in the cytosol. Phosphatidylglycerol phosphate phosphatase (n-C16:1) (EC 3.1.3.27), encoded by k79_97_1. MetaNetX MNXR102565.
- CDP-1,2-dihexadec-9-enoylglycerol + L-Serine => CMP + H+ + Phosphatidylserine (dihexadec-9-enoyl, n-C16:1) in the cytosol. Phosphatidylserine syntase (n-C16:1) (EC 2.7.8.8), no gene assigned. MetaNetX MNXR103270.
- H+ + Phosphatidylserine (dihexadec-9-enoyl, n-C16:1) => CO2 + Phosphatidylethanolamine (dihexadec-9enoyl, n-C16:1) in the cytosol. Phosphatidylserine decarboxylase (n-C16:1) (EC 4.1.1.65), no gene assigned. MetaNetX MNXR103233.
- H2O + 1,2-dihexadec-9-enoyl-sn-glycerol 3-phosphate => 1,2-Diacyl-sn-glycerol (dihexadec-9-enoyl, n-C16:1) + Phosphate in the cytosol. Phosphatidate phosphatase (n-C16:1), encoded by k79_97_1. MetaNetX MNXR102353.
- 1,2-Diacyl-sn-glycerol (dihexadec-9-enoyl, n-C16:1) + ATP => ADP + H+ + 1,2-dihexadec-9-enoyl-sn-glycerol 3-phosphate in the cytosol. Diacylglycerol kinase (n-C16:1), encoded by k79_87_52. MetaNetX MNXR97097.
- Acetol cytosol + H+ + NADH => (R)-Propane-1,2-diol + NAD+ in the cytosol. Aldose reductase (acetol), encoded by k79_132_40. MetaNetX MNXR95790.
- Dihydroxyacetone phosphate + H+ + NADH <=> Glycerol 3-phosphate + NAD+ in the cytosol. Glycerol 3 phosphate dehydrogenase  NAD (EC 1.1.1.8, 1.1.1.94), encoded by k79_112_27 or k79_56_44. Rhea 11092, 11093; KEGG R00842; MetaNetX MNXR99876.
- Dodecanoyl-ACP (n-C12:0ACP) + Glycerol 3-phosphate => 1-dodecanoyl-sn-glycerol 3-phosphate + Acyl carrier protein in the cytosol. Glycerol-3-phosphate acyltransferase (C12:0) (EC 2.3.1.15), encoded by k79_107_15 or k79_124_119. MetaNetX MNXR99854.
- Glycerol 3-phosphate + Cis-tetradec-7-enoyl-[acyl-carrier protein] (n-C14:1) => 1-tetradec-7-enoyl-sn-glycerol 3-phosphate + Acyl carrier protein in the cytosol. Glycerol-3-phosphate acyltransferase (C14:1) (EC 2.3.1.15), encoded by k79_124_119. MetaNetX MNXR99856.
- Glycerol 3-phosphate + Cis-hexadec-9-enoyl-[acyl-carrier protein] (n-C16:1) => 1-hexadec-9-enoyl-sn-glycerol 3-phosphate + Acyl carrier protein in the cytosol. Glycerol-3-phosphate acyltransferase (C16:1) (EC 2.3.1.15), encoded by k79_107_15 or k79_124_119. MetaNetX MNXR99859.
- CDP-1,2-ditetradecanoylglycerol + Glycerol 3-phosphate => CMP + H+ + Phosphatidylglycerophosphate (ditetradecanoyl, n-C14:0) in the cytosol. Phosphatidylglycerol synthase (n-C14:0), encoded by k79_87_78. MetaNetX MNXR102590.
- H2O + Phosphatidylglycerophosphate (ditetradecanoyl, n-C14:0) => Phosphatidylglycerol (ditetradecanoyl, n-C14:0) + Phosphate in the cytosol. Phosphatidylglycerol phosphate phosphatase (n-C14:0), encoded by k79_97_1. MetaNetX MNXR102561.
- CDP-1,2-dihexadecanoylglycerol + Glycerol 3-phosphate => CMP + H+ + Phosphatidylglycerophosphate (dihexadecanoyl, n-C16:0) in the cytosol. Phosphatidylglycerol synthase (n-C16:0) (EC 2.7.8.5), encoded by k79_87_78. MetaNetX MNXR102592.
- H2O + Phosphatidylglycerophosphate (dihexadecanoyl, n-C16:0) => Phosphatidylglycerol (dihexadecanoyl, n-C16:0) + Phosphate in the cytosol. Phosphatidylglycerol phosphate phosphatase (n-C16:0) (EC 3.1.3.27), encoded by k79_97_1. MetaNetX MNXR102563.
- 2 Phosphatidylglycerol (dihexadecanoyl, n-C16:0) <=> Cardiolipin (tetrahexadecanoyl, n-C16:0) + Glycerol in the cytosol. Cardiolipin synthase (n-C16:0), encoded by k79_48_26 or k79_80_52. MetaNetX MNXR96784.
- CDP-1,2-dioctadecanoylglycerol + Glycerol 3-phosphate => CMP + H+ + Phosphatidylglycerophosphate (dioctadecanoyl, n-C18:0) in the cytosol. Phosphatidylglycerol synthase (n-C18:0) (EC 2.7.8.5), encoded by k79_87_78. MetaNetX MNXR102595.
- H2O + Phosphatidylglycerophosphate (dioctadecanoyl, n-C18:0) => Phosphatidylglycerol (dioctadecanoyl, n-C18:0) + Phosphate in the cytosol. Phosphatidylglycerol phosphate phosphatase (n-C18:0) (EC 3.1.3.27), encoded by k79_97_1. MetaNetX MNXR102566.
- CDP-1,2-dioctadec-11-enoylglycerol + Glycerol 3-phosphate => CMP + H+ + Phosphatidylglycerophosphate (dioctadec-11-enoyl, n-C18:1) in the cytosol. Phosphatidylglycerol synthase (n-C18:1) (EC 2.7.8.5), encoded by k79_87_78. MetaNetX MNXR102596.
- H2O + Phosphatidylglycerophosphate (dioctadec-11-enoyl, n-C18:1) => Phosphatidylglycerol (dioctadec-11-enoyl, n-C18:1) + Phosphate in the cytosol. Phosphatidylglycerol phosphate phosphatase (n-C18:1) (EC 3.1.3.27), encoded by k79_97_1. MetaNetX MNXR102567.
- Sn-Glycero-3-phosphocholine + H2O => Choline + Glycerol 3-phosphate + H+ in the cytosol. Glycerophosphodiester phosphodiesterase (Glycerophosphocholine) (EC 3.1.4.2, 3.1.4.46), encoded by k79_133_57 or k79_42_15. Rhea 16061, 16062; KEGG R01030; MetaNetX MNXR100410.
- Sn-Glycero-3-phosphocholine + H2O => Choline + Glycerol 3-phosphate + H+ in the periplasm. Glycerophosphodiester phosphodiesterase (Glycerophosphocholine) (EC 3.1.4.2, 3.1.4.46), encoded by k79_42_15. Rhea 16061, 16062; KEGG R01030; MetaNetX MNXR100410.
- Glycerophosphoserine + H2O => Glycerol 3-phosphate + H+ + L-Serine in the cytosol. Glycerophosphodiester phosphodiesterase (Glycerophosphoserine) (EC 3.1.4.46), encoded by k79_133_57 or k79_42_15. Rhea 29875, 29876; MetaNetX MNXR100412.
- Glycerophosphoserine + H2O => Glycerol 3-phosphate + H+ + L-Serine in the periplasm. Glycerophosphodiester phosphodiesterase (Glycerophosphoserine) (EC 3.1.4.46), encoded by k79_42_15. Rhea 29875, 29876; MetaNetX MNXR100412.
- Glycerophosphoglycerol + H2O => Glycerol 3-phosphate + Glycerol + H+ in the cytosol. Glycerophosphodiester phosphodiesterase (Glycerophosphoglycerol) (EC 3.1.4.46), encoded by k79_133_57 or k79_42_15. MetaNetX MNXR100413.
- Sn-Glycero-3-phospho-1-inositol + H2O => Glycerol 3-phosphate + H+ + Myo-Inositol in the cytosol. Glycerophosphodiester phosphodiesterase (Glycerophosphoinositol) (EC 3.1.4.44), encoded by k79_133_57 or k79_42_15 or k79_95_21. Rhea 16501, 16502; KEGG R01193; MetaNetX MNXR100414.
- Sn-Glycero-3-phospho-1-inositol + H2O => Glycerol 3-phosphate + H+ + Myo-Inositol in the periplasm. Glycerophosphodiester phosphodiesterase (Glycerophosphoinositol) (EC 3.1.4.44), encoded by k79_42_15. Rhea 16501, 16502; KEGG R01193; MetaNetX MNXR100414.
- 2-tetradec-7-enoyl-sn-glycerol 3-phosphate + H2O => Glycerol 3-phosphate + 2 H+ + Tetradecenoate (n-C14:1) in the cytosol. Lysophospholipase L2 (2-acylglycerophosphotidate, n-C14:1) (EC 3.1.1.5), no gene assigned. MetaNetX MNXR101164.
- 2-hexadec-9-enoyl-sn-glycerol 3-phosphate + H2O => Glycerol 3-phosphate + 2 H+ + Hexadecenoate (n-C16:1) in the cytosol. Lysophospholipase L2 (2-acylglycerophosphotidate, n-C16:1), no gene assigned. MetaNetX MNXR101166.
- 2-Acyl-sn-glycero-3-phosphoethanolamine (n-C14:1) + H2O => Sn-Glycero-3-phosphoethanolamine + H+ + Tetradecenoate (n-C14:1) in the cytosol. Lysophospholipase L2 (2-acylglycerophosphoethanolamine, n-C14:1), no gene assigned. MetaNetX MNXR101185.
- Sn-Glycero-3-phosphoethanolamine + H2O => Ethanolamine + Glycerol 3-phosphate + H+ in the cytosol. Glycerophosphodiester phosphodiesterase (Glycerophosphoethanolamine) (EC 3.1.4.2, 3.1.4.46), encoded by k79_133_57 or k79_42_15. Rhea 29319, 29320; KEGG R01470; MetaNetX MNXR100411.
- 2-Acyl-sn-glycero-3-phosphoethanolamine (n-C16:1) + H2O => Sn-Glycero-3-phosphoethanolamine + H+ + Hexadecenoate (n-C16:1) in the cytosol. Lysophospholipase L2 (2-acylglycerophosphoethanolamine, n-C16:1), no gene assigned. MetaNetX MNXR101187.
- H2O + Phosphatidylglycerophosphate (didodecanoyl, n-C12:0) => Phosphatidylglycerol (didodecanoyl, n-C12:0) + Phosphate in the periplasm. Phosphatidylglycerol phosphate phosphatase (periplasm, n-C14:0) (EC 3.1.3.27), encoded by k79_97_1. MetaNetX MNXR102560.
- 2 Phosphatidylglycerol (didodecanoyl, n-C12:0) <=> Cardiolipin (tetradodecanoyl, n-C12:0) + Glycerol in the periplasm. Cardiolipin synthase (periplasmic, n-C12:0), encoded by k79_11_41 or k79_36_14 or k79_48_26 or k79_80_52. MetaNetX MNXR96781.
- Cardiolipin (tetradodecanoyl, n-C12:0) + H2O => H+ + 1,2-didodecanoyl-sn-glycerol 3-phosphate + Phosphatidylglycerol (didodecanoyl, n-C12:0) in the periplasm. Cardiolipin hydrolase (periplasm, n-C12:0), no gene assigned. MetaNetX MNXR96774.
- H2O + 1,2-didodecanoyl-sn-glycerol 3-phosphate => 1,2-Diacyl-sn-glycerol (didodecanoyl, n-C12:0) + Phosphate in the periplasm. Phosphatidate phosphatase (periplasmic, n-C12:0), encoded by k79_97_1. MetaNetX MNXR102347.
- H2O + Phosphatidylglycerol (didodecanoyl, n-C12:0) => 1-Acyl-sn-glycero-3-phosphoglycerol (n-C12:0) + Dodecanoate (n-C12:0) + H+ in the periplasm. Phospholipase A2 (phosphatidylglycerol, n-C12:0) (periplasm), no gene assigned. MetaNetX MNXR103003.
- 1-Acyl-sn-glycero-3-phosphoglycerol (n-C12:0) + H2O => Dodecanoate (n-C12:0) + Glycerophosphoglycerol + H+ in the periplasm. Lysophospholipase L1 (2-acylglycerophosphoglycerol, n-C12:0) (periplasm), no gene assigned. MetaNetX MNXR101155.
- Glycerophosphoglycerol + H2O => Glycerol 3-phosphate + Glycerol + H+ in the periplasm. Glycerophosphodiester phosphodiesterase (Glycerophosphoglycerol) (EC 3.1.4.46), encoded by k79_42_15. MetaNetX MNXR100413.
- 2 Phosphatidylglycerol (ditetradecanoyl, n-C14:0) <=> Cardiolipin (tetratetradecanoyl, n-C14:0) + Glycerol in the periplasm. Cardiolipin synthase (periplasmic, n-C14:0), encoded by k79_11_41 or k79_36_14 or k79_48_26 or k79_80_52. MetaNetX MNXR96782.
- Cardiolipin (tetratetradecanoyl, n-C14:0) + H2O => H+ + 1,2-ditetradecanoyl-sn-glycerol 3-phosphate + Phosphatidylglycerol (ditetradecanoyl, n-C14:0) in the periplasm. Cardiolipin hydrolase (periplasm, n-C14:0), no gene assigned. MetaNetX MNXR96775.
- H2O + 1,2-ditetradecanoyl-sn-glycerol 3-phosphate => 1,2-Diacyl-sn-glycerol (ditetradecanoyl, n-C14:0) + Phosphate in the periplasm. Phosphatidate phosphatase (periplasmic, n-C14:0), encoded by k79_97_1. MetaNetX MNXR102348.
- 2 Phosphatidylglycerol (ditetradec-7-enoyl, n-C14:1) <=> Cardiolipin (tetratetradec-7-enoyl, n-C14:1) + Glycerol in the periplasm. Cardiolipin synthase (periplasmic, n-C14:1), encoded by k79_11_41 or k79_36_14 or k79_48_26 or k79_80_52. MetaNetX MNXR96783.
- Cardiolipin (tetratetradec-7-enoyl, n-C14:1) + H2O => H+ + 1,2-ditetradec-7-enoyl-sn-glycerol 3-phosphate + Phosphatidylglycerol (ditetradec-7-enoyl, n-C14:1) in the periplasm. Cardiolipin hydrolase (periplasm, n-C14:1), no gene assigned. MetaNetX MNXR96776.
- H2O + 1,2-ditetradec-7-enoyl-sn-glycerol 3-phosphate => 1,2-Diacyl-sn-glycerol (ditetradec-7-enoyl, n-C14:1) + Phosphate in the periplasm. Phosphatidate phosphatase (periplasmic, n-C14:1), encoded by k79_97_1. MetaNetX MNXR102349.
- H2O + 1,2-ditetradec-7-enoyl-sn-glycerol 3-phosphate => 2-tetradec-7-enoyl-sn-glycerol 3-phosphate + Tetradecenoate (n-C14:1) in the periplasm. Phospholipase A1 (phosphatidate, n-C14:1) (periplasm) (EC 3.1.1.32), no gene assigned. MetaNetX MNXR102969.
- 2 Phosphatidylglycerol (dihexadecanoyl, n-C16:0) <=> Cardiolipin (tetrahexadecanoyl, n-C16:0) + Glycerol in the periplasm. Cardiolipin synthase (periplasmic, n-C16:0), encoded by k79_11_41 or k79_36_14 or k79_48_26 or k79_80_52. MetaNetX MNXR96784.
- Cardiolipin (tetrahexadecanoyl, n-C16:0) + H2O => H+ + 1,2-dihexadecanoyl-sn-glycerol 3-phosphate + Phosphatidylglycerol (dihexadecanoyl, n-C16:0) in the periplasm. Cardiolipin hydrolase (periplasm, n-C16:0), no gene assigned. MetaNetX MNXR96777.
- H2O + 1,2-dihexadecanoyl-sn-glycerol 3-phosphate => 1,2-Diacyl-sn-glycerol (dihexadecanoyl, n-C16:0) + Phosphate in the periplasm. Phosphatidate phosphatase (periplasmic, n-C16:0) (EC 3.1.3.4), encoded by k79_97_1. MetaNetX MNXR102350.
- 2 Phosphatidylglycerol (dihexadec-9-enoyl, n-C16:1) <=> Cardiolipin (tetrahexadec-9-enoyl, n-C16:1) + Glycerol in the periplasm. Cardiolipin synthase (periplasmic, n-C16:1), encoded by k79_11_41 or k79_36_14 or k79_48_26 or k79_80_52. MetaNetX MNXR96786.
- Cardiolipin (tetrahexadec-9-enoyl, n-C16:1) + H2O => H+ + 1,2-dihexadec-9-enoyl-sn-glycerol 3-phosphate + Phosphatidylglycerol (dihexadec-9-enoyl, n-C16:1) in the periplasm. Cardiolipin hydrolase (periplasm, n-C16:1), no gene assigned. MetaNetX MNXR96778.
- H2O + 1,2-dihexadec-9-enoyl-sn-glycerol 3-phosphate => 1,2-Diacyl-sn-glycerol (dihexadec-9-enoyl, n-C16:1) + Phosphate in the periplasm. Phosphatidate phosphatase (periplasmic, n-C16:1), encoded by k79_97_1. MetaNetX MNXR102353.
- H2O + 1,2-dihexadec-9-enoyl-sn-glycerol 3-phosphate => 2-hexadec-9-enoyl-sn-glycerol 3-phosphate + Hexadecenoate (n-C16:1) in the periplasm. Phospholipase A1 (phosphatidate, n-C16:1) (periplasm), no gene assigned. MetaNetX MNXR102971.
- 2 Phosphatidylglycerol (dioctadecanoyl, n-C18:0) <=> Cardiolipin (tetraoctadecanoyl, n-C18:0) + Glycerol in the periplasm. Cardiolipin synthase (periplasmic, n-C18:0), encoded by k79_11_41 or k79_36_14 or k79_48_26 or k79_80_52. MetaNetX MNXR96787.
- Cardiolipin (tetraoctadecanoyl, n-C18:0) + H2O => H+ + 1,2-dioctadecanoyl-sn-glycerol 3-phosphate + Phosphatidylglycerol (dioctadecanoyl, n-C18:0) in the periplasm. Cardiolipin hydrolase (periplasm, n-C18:0), no gene assigned. MetaNetX MNXR96779.
- H2O + 1,2-dioctadecanoyl-sn-glycerol 3-phosphate => 1,2-Diacyl-sn-glycerol (dioctadecanoyl, n-C18:0) + Phosphate in the periplasm. Phosphatidate phosphatase (periplasmic, n-C18:0), encoded by k79_97_1. MetaNetX MNXR102354.
- 2 Phosphatidylglycerol (dioctadec-11-enoyl, n-C18:1) <=> Cardiolipin (tetraoctadec-11-enoyl, n-C18:1) + Glycerol in the periplasm. Cardiolipin synthase (periplasmic, n-C18:1), encoded by k79_11_41 or k79_36_14 or k79_48_26 or k79_80_52. MetaNetX MNXR96788.
- Cardiolipin (tetraoctadec-11-enoyl, n-C18:1) + H2O => H+ + 1,2-dioctadec-11-enoyl-sn-glycerol 3-phosphate + Phosphatidylglycerol (dioctadec-11-enoyl, n-C18:1) in the periplasm. Cardiolipin hydrolase (periplasm, n-C18:1), no gene assigned. MetaNetX MNXR96780.
- H2O + 1,2-dioctadec-11-enoyl-sn-glycerol 3-phosphate => 1,2-Diacyl-sn-glycerol (dioctadec-11-enoyl, n-C18:1) + Phosphate in the periplasm. Phosphatidate phosphatase (periplasmic, n-C18:1), encoded by k79_97_1. MetaNetX MNXR102356.
- H2O + Phosphatidylglycerophosphate (ditetradecanoyl, n-C14:0) => Phosphatidylglycerol (ditetradecanoyl, n-C14:0) + Phosphate in the periplasm. Phosphatidylglycerol phosphate phosphatase (periplasm, n-C14:0), encoded by k79_97_1. MetaNetX MNXR102561.
- H2O + Phosphatidylglycerophosphate (ditetradec-7-enoyl, n-C14:1) => Phosphatidylglycerol (ditetradec-7-enoyl, n-C14:1) + Phosphate in the periplasm. Phosphatidylglycerol phosphate phosphatase (periplasm, n-C14:1), encoded by k79_97_1. MetaNetX MNXR102562.
- H2O + Phosphatidylglycerophosphate (dihexadecanoyl, n-C16:0) => Phosphatidylglycerol (dihexadecanoyl, n-C16:0) + Phosphate in the periplasm. Phosphatidylglycerol phosphate phosphatase (periplasm, n-C16:0) (EC 3.1.3.27), encoded by k79_97_1. MetaNetX MNXR102563.
- H2O + Phosphatidylglycerophosphate (dihexadec-9-enoyl, n-C16:1) => Phosphatidylglycerol (dihexadec-9-enoyl, n-C16:1) + Phosphate in the periplasm. Phosphatidylglycerol phosphate phosphatase (periplasm, n-C16:1) (EC 3.1.3.27), encoded by k79_97_1. MetaNetX MNXR102565.
- H2O + Phosphatidylglycerophosphate (dioctadecanoyl, n-C18:0) => Phosphatidylglycerol (dioctadecanoyl, n-C18:0) + Phosphate in the periplasm. Phosphatidylglycerol phosphate phosphatase (periplasm, n-C18:0) (EC 3.1.3.27), encoded by k79_97_1. MetaNetX MNXR102566.
- H2O + Phosphatidylglycerophosphate (dioctadec-11-enoyl, n-C18:1) => Phosphatidylglycerol (dioctadec-11-enoyl, n-C18:1) + Phosphate in the periplasm. Phosphatidylglycerol phosphate phosphatase (periplasm, n-C18:1) (EC 3.1.3.27), encoded by k79_97_1. MetaNetX MNXR102567.
- H2O + Phosphatidylethanolamine (ditetradec-7-enoyl, n-C14:1) => 2-Acyl-sn-glycero-3-phosphoethanolamine (n-C14:1) + H+ + Tetradecenoate (n-C14:1) in the periplasm. Phospholipase A1 (phosphatidylethanolamine, n-C14:1) (periplasm), no gene assigned. MetaNetX MNXR102976.
- H2O + Phosphatidylethanolamine (dihexadec-9enoyl, n-C16:1) => 2-Acyl-sn-glycero-3-phosphoethanolamine (n-C16:1) + H+ + Hexadecenoate (n-C16:1) in the periplasm. Phospholipase A1 (phosphatidylethanolamine, n-C16:1) (periplasm), no gene assigned. MetaNetX MNXR102978.
- H2O + Phosphatidylethanolamine (didodecanoyl, n-C12:0) => 1-Acyl-sn-glycero-3-phosphoethanolamine (n-C12:0) + Dodecanoate (n-C12:0) + H+ in the periplasm. Phospholipase A2 (phosphatidylethanolamine, n-C12:0) (periplasm), no gene assigned. MetaNetX MNXR102996.
- 1-Acyl-sn-glycero-3-phosphoethanolamine (n-C12:0) + H2O => Dodecanoate (n-C12:0) + Sn-Glycero-3-phosphoethanolamine + H+ in the periplasm. Lysophospholipase L1 (2-acylglycerophosphoethanolamine, n-C12:0) (periplasm), no gene assigned. MetaNetX MNXR101148.
- Sn-Glycero-3-phosphoethanolamine + H2O => Ethanolamine + Glycerol 3-phosphate + H+ in the periplasm. Glycerophosphodiester phosphodiesterase (Glycerophosphoethanolamine) (EC 3.1.4.2, 3.1.4.46), encoded by k79_42_15. Rhea 29319, 29320; KEGG R01470; MetaNetX MNXR100411.
- 5 H+ + 3 NADH + Sulfite => 3 H2O + Hydrogen sulfide + 3 NAD+ in the cytosol. Sulfite reductase, encoded by k79_10_87 and k79_10_88 and k79_10_89. KEGG R10146; MetaNetX MNXR104457.
- 1,2-Diacyl-sn-glycerol (ditetradecanoyl, n-C14:0) + ATP => ADP + H+ + 1,2-ditetradecanoyl-sn-glycerol 3-phosphate in the cytosol. Diacylglycerol kinase (n-C14:0), encoded by k79_87_52. MetaNetX MNXR97092.
- CTP + H+ + 1,2-ditetradecanoyl-sn-glycerol 3-phosphate => CDP-1,2-ditetradecanoylglycerol + Diphosphate in the cytosol. CDP-diacylglycerol synthetase (n-C14:0) (EC 2.7.7.41), encoded by k79_132_20. MetaNetX MNXR97155.
- H2O + 1,2-ditetradecanoyl-sn-glycerol 3-phosphate => 1,2-Diacyl-sn-glycerol (ditetradecanoyl, n-C14:0) + Phosphate in the cytosol. Phosphatidate phosphatase (n-C14:0), encoded by k79_97_1. MetaNetX MNXR102348.
- 1,2-Diacyl-sn-glycerol (dihexadecanoyl, n-C16:0) + ATP => ADP + H+ + 1,2-dihexadecanoyl-sn-glycerol 3-phosphate in the cytosol. Diacylglycerol kinase (n-C16:0) (EC 2.7.1.107), encoded by k79_87_52. MetaNetX MNXR97094.
- CTP + H+ + 1,2-dihexadecanoyl-sn-glycerol 3-phosphate => CDP-1,2-dihexadecanoylglycerol + Diphosphate in the cytosol. CDP-diacylglycerol synthetase (n-C16:0) (EC 2.7.7.41), encoded by k79_132_20. MetaNetX MNXR97157.
- H2O + 1,2-dihexadecanoyl-sn-glycerol 3-phosphate => 1,2-Diacyl-sn-glycerol (dihexadecanoyl, n-C16:0) + Phosphate in the cytosol. Phosphatidate phosphatase (n-C16:0) (EC 3.1.3.4), encoded by k79_97_1. MetaNetX MNXR102350.
- 1,2-Diacyl-sn-glycerol (dioctadecanoyl, n-C18:0) + ATP => ADP + H+ + 1,2-dioctadecanoyl-sn-glycerol 3-phosphate in the cytosol. Diacylglycerol kinase (n-C18:0), encoded by k79_87_52. MetaNetX MNXR97098.
- CTP + H+ + 1,2-dioctadecanoyl-sn-glycerol 3-phosphate => CDP-1,2-dioctadecanoylglycerol + Diphosphate in the cytosol. CDP-diacylglycerol synthetase (n-C18:0) (EC 2.7.7.41), encoded by k79_132_20. MetaNetX MNXR97160.
- H2O + 1,2-dioctadecanoyl-sn-glycerol 3-phosphate => 1,2-Diacyl-sn-glycerol (dioctadecanoyl, n-C18:0) + Phosphate in the cytosol. Phosphatidate phosphatase (n-C18:0), encoded by k79_97_1. MetaNetX MNXR102354.
- 1,2-Diacyl-sn-glycerol (dioctadec-11-enoyl, n-C18:1) + ATP => ADP + H+ + 1,2-dioctadec-11-enoyl-sn-glycerol 3-phosphate in the cytosol. Diacylglycerol kinase (n-C18:1), encoded by k79_87_52. MetaNetX MNXR97100.
- CTP + H+ + 1,2-dioctadec-11-enoyl-sn-glycerol 3-phosphate => CDP-1,2-dioctadec-11-enoylglycerol + Diphosphate in the cytosol. CDP-diacylglycerol synthetase (n-C18:1) (EC 2.7.7.41), encoded by k79_132_20. MetaNetX MNXR97161.
- H2O + 1,2-dioctadec-11-enoyl-sn-glycerol 3-phosphate => 1,2-Diacyl-sn-glycerol (dioctadec-11-enoyl, n-C18:1) + Phosphate in the cytosol. Phosphatidate phosphatase (n-C18:1), encoded by k79_97_1. MetaNetX MNXR102356.

Subsystem: Glycerophospholipid metabolism